Frondihabitans sp. Leaf304 (dtriadis/ModelSEEDpy): Histidine metabolism
Organism: Frondihabitans sp. Leaf304
12 reactions and 14 genes.
The model file names no subsystems; reactions are grouped by the subsystem or pathway that their identifiers have in BiGG, VMH, KEGG or MetaCyc, so a group may be only a fragment of its pathway.

1. 5-Amino-2-oxopentanoate:2-oxoglutarate aminotransferase (rxn02320_c0), EC 2.6.1.9
   2-Oxoglutarate + L-histidinol-phosphate ⇌ L-Glutamate + imidazole acetol-phosphate  (cytosol)
   Genes: ASF54_RS10450 and ASF54_RS09880

2. N-Formyl-L-glutamate amidohydrolase (rxn00375_c0), EC 3.5.1.68
   H2O + N-Formyl-L-glutamate ⇌ L-Glutamate + Formate  (cytosol)
   Genes: ASF54_RS09445

3. 1-(5-phospho-D-ribosyl)-ATP:diphosphate phospho-alpha-D-ribosyl-transferase (rxn00789_c0), EC 2.4.2.17
   ATP + PRPP → PPi + H+ + Phosphoribosyl-ATP  (cytosol)
   Genes: ASF54_RS01385

4. Phosphoribosyl-ATP pyrophosphohydrolase (rxn02834_c0), EC 3.6.1.31
   H2O + Phosphoribosyl-ATP → PPi + 2 H+ + Phosphoribosyl-AMP  (cytosol)
   Genes: ASF54_RS01390

5. 1-(5-phospho-D-ribosyl)-AMP 1,6-hydrolase (rxn02835_c0), EC 3.5.4.19
   H2O + Phosphoribosyl-AMP ⇌ phosphoribosylformiminoaicar-phosphate  (cytosol)
   Genes: ASF54_RS01375

6. N-(5'-Phospho-D-ribosylformimino)-5-amino-1- (5''-phospho-D-ribosyl)-4-imidazolecarboxamide ketol-isomerase (rxn03175_c0), EC 5.3.1.16
   H+ + phosphoribosylformiminoaicar-phosphate ⇌ phosphoribulosylformimino-AICAR-phosphate  (cytosol)
   Genes: ASF54_RS10435

7. Imidazole-glycerol-3-phosphate synthase (rxn03135_c0), EC 2.4.2.-, 4.1.3.-, 4.3.2.10
   L-Glutamine + phosphoribulosylformimino-AICAR-phosphate → L-Glutamate + 2 H+ + D-erythro-imidazol-glycerol-phosphate + AICAR  (cytosol)
   Genes: ASF54_RS01380 and ASF54_RS10440

8. D-erythro-1-(Imidazol-4-yl)glycerol 3-phosphate hydro-lyase (rxn02473_c0), EC 4.2.1.19
   D-erythro-imidazol-glycerol-phosphate → H2O + imidazole acetol-phosphate  (cytosol)
   Genes: ASF54_RS10445

9. L-Histidinol-phosphate phosphohydrolase (rxn02160_c0), EC 3.1.3.15
   H2O + L-histidinol-phosphate → Phosphate + L-Histidinol  (cytosol)
   Genes: ASF54_RS03115

10. L-Histidinol:NAD+ oxidoreductase (rxn02159_c0), EC 1.1.1.23
   NAD + L-Histidinol ⇌ NADH + H+ + L-Histidinal  (cytosol)
   Genes: ASF54_RS00680

11. L-Histidinal:NAD+ oxidoreductase (rxn00863_c0), EC 1.1.1.23
   H2O + NAD + L-Histidinal → NADH + 2 H+ + L-Histidine  (cytosol)
   Genes: ASF54_RS00680

12. Imidazole acetaldehyde:NAD+ oxidoreductase (rxn02853_c0), EC 1.2.1.3
   H2O + NAD + Imidazole acetaldehyde → NADH + 2 H+ + 4-Imidazoleacetate  (cytosol)
   Genes: ASF54_RS02530 or ASF54_RS07010

Genes: ASF54_RS10450, ASF54_RS09880, ASF54_RS01385, ASF54_RS03115, ASF54_RS00680, ASF54_RS09445, ASF54_RS01375, ASF54_RS10435, ASF54_RS01380, ASF54_RS10440, ASF54_RS02530, ASF54_RS07010, ASF54_RS01390, ASF54_RS10445